Model Exported from COBRA Toolbox (emilpaulitz/PCM): lipid remodeling, cold stress (part 3 of 3)
Organism: an organism or community that the file does not name
304 reactions and 2 genes.

207. phytyl ester synthase, EC 2.3.1.-
   [FA0705] CoA 16:2(7Z,10Z) [(7Z,10Z)-Hexadecadienoyl-CoA] [chloroplastMembrane] + [GL0201] DG(18:2(9Z,12Z)_18:3(9Z,12Z,15Z)) [chloroplastMembrane] → Coenzyme A [chloroplast] + [GL0301] TG(16:2(7Z,10Z)_18:2(9Z,12Z)_18:3(9Z,12Z,15Z)) [plastoglobuli]
   Genes: ATTul_0_1G50010

208. phytyl ester synthase, EC 2.3.1.-
   [FA0705] CoA 16:2(7Z,10Z) [(7Z,10Z)-Hexadecadienoyl-CoA] [chloroplastMembrane] + [GL0201] DG(18:2(9Z,12Z)_18:3(9Z,12Z,15Z)) [chloroplastMembrane] → Coenzyme A [chloroplast] + [GL0301] TG(16:2(7Z,10Z)_18:2(9Z,12Z)_18:3(9Z,12Z,15Z)) [plastoglobuli]
   Genes: ATTul_0_3G35710

209. phytyl ester synthase, EC 2.3.1.-
   [FA0705] CoA 16:2(7Z,10Z) [(7Z,10Z)-Hexadecadienoyl-CoA] [chloroplastMembrane] + [GL0201] DG(18:3(9Z,12Z,15Z)/18:3(9Z,12Z,15Z)) [chloroplastMembrane] → Coenzyme A [chloroplast] + [GL0301] TG(16:2(7Z,10Z)_18:3(9Z,12Z,15Z)_18:3(9Z,12Z,15Z)) [plastoglobuli]
   Genes: ATTul_0_1G50010

210. phytyl ester synthase, EC 2.3.1.-
   [FA0705] CoA 16:2(7Z,10Z) [(7Z,10Z)-Hexadecadienoyl-CoA] [chloroplastMembrane] + [GL0201] DG(18:3(9Z,12Z,15Z)/18:3(9Z,12Z,15Z)) [chloroplastMembrane] → Coenzyme A [chloroplast] + [GL0301] TG(16:2(7Z,10Z)_18:3(9Z,12Z,15Z)_18:3(9Z,12Z,15Z)) [plastoglobuli]
   Genes: ATTul_0_3G35710

211. phytyl ester synthase, EC 2.3.1.-
   [FA0705] CoA 16:3(7Z,10Z,13Z) [(7Z,10Z,13Z)-Hexadecatrienoyl-CoA] [chloroplastMembrane] + [GL0201] DG(16:0/16:0) [chloroplastMembrane] → Coenzyme A [chloroplast] + [GL0301] TG(16:0/16:0/16:3(7Z,10Z,13Z)) [plastoglobuli]
   Genes: ATTul_0_1G50010

212. phytyl ester synthase, EC 2.3.1.-
   [FA0705] CoA 16:3(7Z,10Z,13Z) [(7Z,10Z,13Z)-Hexadecatrienoyl-CoA] [chloroplastMembrane] + [GL0201] DG(16:0/16:0) [chloroplastMembrane] → Coenzyme A [chloroplast] + [GL0301] TG(16:0/16:0/16:3(7Z,10Z,13Z)) [plastoglobuli]
   Genes: ATTul_0_3G35710

213. phytyl ester synthase, EC 2.3.1.-
   [FA0705] CoA 16:3(7Z,10Z,13Z) [(7Z,10Z,13Z)-Hexadecatrienoyl-CoA] [chloroplastMembrane] + [GL0201] DG(16:1(7Z)_16:0) [chloroplastMembrane] → Coenzyme A [chloroplast] + [GL0301] TG(16:1(7Z)/16:0/16:3(7Z,10Z,13Z)) [plastoglobuli]
   Genes: ATTul_0_1G50010

214. phytyl ester synthase, EC 2.3.1.-
   [FA0705] CoA 16:3(7Z,10Z,13Z) [(7Z,10Z,13Z)-Hexadecatrienoyl-CoA] [chloroplastMembrane] + [GL0201] DG(16:1(7Z)_16:0) [chloroplastMembrane] → Coenzyme A [chloroplast] + [GL0301] TG(16:1(7Z)/16:0/16:3(7Z,10Z,13Z)) [plastoglobuli]
   Genes: ATTul_0_3G35710

215. phytyl ester synthase, EC 2.3.1.-
   [FA0706] 16:0-acp [Hexadecanoyl-[acyl-carrier-protein]] [chloroplast] + [GL0201] DG(16:2(7Z,10Z)/16:2(7Z,10Z)) [chloroplastMembrane] → holo-[acyl-carrier-protein] [chloroplast] + [GL0301] TG(16:2(7Z,10Z)/16:2(7Z,10Z)/16:0) [plastoglobuli]
   Genes: ATTul_0_1G50010

216. phytyl ester synthase, EC 2.3.1.-
   [FA0706] 16:0-acp [Hexadecanoyl-[acyl-carrier-protein]] [chloroplast] + [GL0201] DG(16:2(7Z,10Z)/16:2(7Z,10Z)) [chloroplastMembrane] → holo-[acyl-carrier-protein] [chloroplast] + [GL0301] TG(16:2(7Z,10Z)/16:2(7Z,10Z)/16:0) [plastoglobuli]
   Genes: ATTul_0_3G35710

217. phytyl ester synthase, EC 2.3.1.-
   [FA0705] CoA 16:3(7Z,10Z,13Z) [(7Z,10Z,13Z)-Hexadecatrienoyl-CoA] [chloroplastMembrane] + [GL0201] DG(16:1(7Z)/16:1(7Z)) [chloroplastMembrane] → Coenzyme A [chloroplast] + [GL0301] TG(16:1(7Z)/16:1(7Z)/16:3(7Z,10Z,13Z)) [plastoglobuli]
   Genes: ATTul_0_1G50010

218. phytyl ester synthase, EC 2.3.1.-
   [FA0705] CoA 16:3(7Z,10Z,13Z) [(7Z,10Z,13Z)-Hexadecatrienoyl-CoA] [chloroplastMembrane] + [GL0201] DG(16:1(7Z)/16:1(7Z)) [chloroplastMembrane] → Coenzyme A [chloroplast] + [GL0301] TG(16:1(7Z)/16:1(7Z)/16:3(7Z,10Z,13Z)) [plastoglobuli]
   Genes: ATTul_0_3G35710

219. phytyl ester synthase, EC 2.3.1.-
   [FA0705] CoA 16:3(7Z,10Z,13Z) [(7Z,10Z,13Z)-Hexadecatrienoyl-CoA] [chloroplastMembrane] + [GL0201] DG(16:1(7Z)_16:2(7Z,10Z)) [chloroplastMembrane] → Coenzyme A [chloroplast] + [GL0301] TG(16:1(7Z)_16:2(7Z,10Z)_16:3(7Z,10Z,13Z)) [plastoglobuli]
   Genes: ATTul_0_1G50010

220. phytyl ester synthase, EC 2.3.1.-
   [FA0705] CoA 16:3(7Z,10Z,13Z) [(7Z,10Z,13Z)-Hexadecatrienoyl-CoA] [chloroplastMembrane] + [GL0201] DG(16:1(7Z)_16:2(7Z,10Z)) [chloroplastMembrane] → Coenzyme A [chloroplast] + [GL0301] TG(16:1(7Z)_16:2(7Z,10Z)_16:3(7Z,10Z,13Z)) [plastoglobuli]
   Genes: ATTul_0_3G35710

221. phytyl ester synthase, EC 2.3.1.-
   [FA0705] CoA 16:3(7Z,10Z,13Z) [(7Z,10Z,13Z)-Hexadecatrienoyl-CoA] [chloroplastMembrane] + [GL0201] DG(16:2(7Z,10Z)/16:2(7Z,10Z)) [chloroplastMembrane] → Coenzyme A [chloroplast] + [GL0301] TG(16:2(7Z,10Z)_16:2(7Z,10Z)_16:3(7Z,10Z,13Z)) [plastoglobuli]
   Genes: ATTul_0_1G50010

222. phytyl ester synthase, EC 2.3.1.-
   [FA0705] CoA 16:3(7Z,10Z,13Z) [(7Z,10Z,13Z)-Hexadecatrienoyl-CoA] [chloroplastMembrane] + [GL0201] DG(16:2(7Z,10Z)/16:2(7Z,10Z)) [chloroplastMembrane] → Coenzyme A [chloroplast] + [GL0301] TG(16:2(7Z,10Z)_16:2(7Z,10Z)_16:3(7Z,10Z,13Z)) [plastoglobuli]
   Genes: ATTul_0_3G35710

223. phytyl ester synthase, EC 2.3.1.-
   [FA0705] CoA 16:3(7Z,10Z,13Z) [(7Z,10Z,13Z)-Hexadecatrienoyl-CoA] [chloroplastMembrane] + [GL0201] DG(16:2(7Z,10Z)/16:3(7Z,10Z,13Z)) [chloroplastMembrane] → Coenzyme A [chloroplast] + [GL0301] TG(16:2(7Z,10Z)/16:3(7Z,10Z,13Z)/16:3(7Z,10Z,13Z)) [plastoglobuli]
   Genes: ATTul_0_1G50010

224. phytyl ester synthase, EC 2.3.1.-
   [FA0705] CoA 16:3(7Z,10Z,13Z) [(7Z,10Z,13Z)-Hexadecatrienoyl-CoA] [chloroplastMembrane] + [GL0201] DG(16:2(7Z,10Z)/16:3(7Z,10Z,13Z)) [chloroplastMembrane] → Coenzyme A [chloroplast] + [GL0301] TG(16:2(7Z,10Z)/16:3(7Z,10Z,13Z)/16:3(7Z,10Z,13Z)) [plastoglobuli]
   Genes: ATTul_0_3G35710

225. phytyl ester synthase, EC 2.3.1.-
   [FA0705] CoA 16:3(7Z,10Z,13Z) [(7Z,10Z,13Z)-Hexadecatrienoyl-CoA] [chloroplastMembrane] + [GL0201] DG(18:1(9Z)/16:0), prokaryotic [chloroplastMembrane] → Coenzyme A [chloroplast] + [GL0301] TG(18:1(9Z)/16:0/16:3(7Z,10Z,13Z)) [plastoglobuli]
   Genes: ATTul_0_1G50010

226. phytyl ester synthase, EC 2.3.1.-
   [FA0705] CoA 16:3(7Z,10Z,13Z) [(7Z,10Z,13Z)-Hexadecatrienoyl-CoA] [chloroplastMembrane] + [GL0201] DG(18:1(9Z)/16:0), prokaryotic [chloroplastMembrane] → Coenzyme A [chloroplast] + [GL0301] TG(18:1(9Z)/16:0/16:3(7Z,10Z,13Z)) [plastoglobuli]
   Genes: ATTul_0_3G35710

227. phytyl ester synthase, EC 2.3.1.-
   [FA0705] CoA 16:3(7Z,10Z,13Z) [(7Z,10Z,13Z)-Hexadecatrienoyl-CoA] [chloroplastMembrane] + [GL0201] DG(18:1(9Z)/16:1(7Z)), prokaryotic [chloroplastMembrane] → Coenzyme A [chloroplast] + [GL0301] TG(18:1(9Z)/16:1(7Z)/16:3(7Z,10Z,13Z)) [plastoglobuli]
   Genes: ATTul_0_1G50010

228. phytyl ester synthase, EC 2.3.1.-
   [FA0705] CoA 16:3(7Z,10Z,13Z) [(7Z,10Z,13Z)-Hexadecatrienoyl-CoA] [chloroplastMembrane] + [GL0201] DG(18:1(9Z)/16:1(7Z)), prokaryotic [chloroplastMembrane] → Coenzyme A [chloroplast] + [GL0301] TG(18:1(9Z)/16:1(7Z)/16:3(7Z,10Z,13Z)) [plastoglobuli]
   Genes: ATTul_0_3G35710

229. phytyl ester synthase, EC 2.3.1.-
   [FA0705] CoA 16:3(7Z,10Z,13Z) [(7Z,10Z,13Z)-Hexadecatrienoyl-CoA] [chloroplastMembrane] + [GL0201] DG(16:0/18:3(9Z,12Z,15Z)), eukaryotic [chloroplastMembrane] → Coenzyme A [chloroplast] + [GL0301] TG(16:0_16:3(7Z,10Z,13Z)_18:3(9Z,12Z,15Z)) [plastoglobuli]
   Genes: ATTul_0_1G50010

230. phytyl ester synthase, EC 2.3.1.-
   [FA0705] CoA 16:3(7Z,10Z,13Z) [(7Z,10Z,13Z)-Hexadecatrienoyl-CoA] [chloroplastMembrane] + [GL0201] DG(16:0/18:3(9Z,12Z,15Z)), eukaryotic [chloroplastMembrane] → Coenzyme A [chloroplast] + [GL0301] TG(16:0_16:3(7Z,10Z,13Z)_18:3(9Z,12Z,15Z)) [plastoglobuli]
   Genes: ATTul_0_3G35710

231. phytyl ester synthase, EC 2.3.1.-
   [FA0705] CoA 16:3(7Z,10Z,13Z) [(7Z,10Z,13Z)-Hexadecatrienoyl-CoA] [chloroplastMembrane] + [GL0201] DG(18:1(9Z)/16:2(7Z,10Z)), prokaryotic [chloroplastMembrane] → Coenzyme A [chloroplast] + [GL0301] TG(16:2(7Z,10Z)_16:3(7Z,10Z,13Z)_18:1(9Z)) [plastoglobuli]
   Genes: ATTul_0_1G50010

232. phytyl ester synthase, EC 2.3.1.-
   [FA0705] CoA 16:3(7Z,10Z,13Z) [(7Z,10Z,13Z)-Hexadecatrienoyl-CoA] [chloroplastMembrane] + [GL0201] DG(18:1(9Z)/16:2(7Z,10Z)), prokaryotic [chloroplastMembrane] → Coenzyme A [chloroplast] + [GL0301] TG(16:2(7Z,10Z)_16:3(7Z,10Z,13Z)_18:1(9Z)) [plastoglobuli]
   Genes: ATTul_0_3G35710

233. phytyl ester synthase, EC 2.3.1.-
   [FA0705] CoA 16:3(7Z,10Z,13Z) [(7Z,10Z,13Z)-Hexadecatrienoyl-CoA] [chloroplastMembrane] + [GL0201] DG(18:2(9Z,12Z)/16:1(7Z)), prokaryotic [chloroplastMembrane] → Coenzyme A [chloroplast] + [GL0301] TG(16:1(7Z)_16:3(7Z,10Z,13Z)_18:2(9Z,12Z)) [plastoglobuli]
   Genes: ATTul_0_1G50010

234. phytyl ester synthase, EC 2.3.1.-
   [FA0705] CoA 16:3(7Z,10Z,13Z) [(7Z,10Z,13Z)-Hexadecatrienoyl-CoA] [chloroplastMembrane] + [GL0201] DG(18:2(9Z,12Z)/16:1(7Z)), prokaryotic [chloroplastMembrane] → Coenzyme A [chloroplast] + [GL0301] TG(16:1(7Z)_16:3(7Z,10Z,13Z)_18:2(9Z,12Z)) [plastoglobuli]
   Genes: ATTul_0_3G35710

235. phytyl ester synthase, EC 2.3.1.-
   [FA0705] CoA 16:3(7Z,10Z,13Z) [(7Z,10Z,13Z)-Hexadecatrienoyl-CoA] [chloroplastMembrane] + [GL0201] DG(18:2(9Z,12Z)/16:2(7Z,10Z)), prokaryotic [chloroplastMembrane] → Coenzyme A [chloroplast] + [GL0301] TG(16:2(7Z,10Z)_16:3(7Z,10Z,13Z)_18:2(9Z,12Z)) [plastoglobuli]
   Genes: ATTul_0_1G50010

236. phytyl ester synthase, EC 2.3.1.-
   [FA0705] CoA 16:3(7Z,10Z,13Z) [(7Z,10Z,13Z)-Hexadecatrienoyl-CoA] [chloroplastMembrane] + [GL0201] DG(18:2(9Z,12Z)/16:2(7Z,10Z)), prokaryotic [chloroplastMembrane] → Coenzyme A [chloroplast] + [GL0301] TG(16:2(7Z,10Z)_16:3(7Z,10Z,13Z)_18:2(9Z,12Z)) [plastoglobuli]
   Genes: ATTul_0_3G35710

237. phytyl ester synthase, EC 2.3.1.-
   [FA0706] 16:0-acp [Hexadecanoyl-[acyl-carrier-protein]] [chloroplast] + [GL0201] DG(16:2(7Z,10Z)/16:3(7Z,10Z,13Z)) [chloroplastMembrane] → holo-[acyl-carrier-protein] [chloroplast] + [GL0301] TG(16:2(7Z,10Z)/16:3(7Z,10Z,13Z)/16:0) [plastoglobuli]
   Genes: ATTul_0_1G50010

238. phytyl ester synthase, EC 2.3.1.-
   [FA0706] 16:0-acp [Hexadecanoyl-[acyl-carrier-protein]] [chloroplast] + [GL0201] DG(16:2(7Z,10Z)/16:3(7Z,10Z,13Z)) [chloroplastMembrane] → holo-[acyl-carrier-protein] [chloroplast] + [GL0301] TG(16:2(7Z,10Z)/16:3(7Z,10Z,13Z)/16:0) [plastoglobuli]
   Genes: ATTul_0_3G35710

239. phytyl ester synthase, EC 2.3.1.-
   [FA0705] CoA 16:3(7Z,10Z,13Z) [(7Z,10Z,13Z)-Hexadecatrienoyl-CoA] [chloroplastMembrane] + [GL0201] DG(18:2(9Z,12Z)/16:3(7Z,10Z,13Z)), prokaryotic [chloroplastMembrane] → Coenzyme A [chloroplast] + [GL0301] TG(18:2(9Z,12Z)/16:3(7Z,10Z,13Z)/16:3(7Z,10Z,13Z)) [plastoglobuli]
   Genes: ATTul_0_1G50010

240. phytyl ester synthase, EC 2.3.1.-
   [FA0705] CoA 16:3(7Z,10Z,13Z) [(7Z,10Z,13Z)-Hexadecatrienoyl-CoA] [chloroplastMembrane] + [GL0201] DG(18:2(9Z,12Z)/16:3(7Z,10Z,13Z)), prokaryotic [chloroplastMembrane] → Coenzyme A [chloroplast] + [GL0301] TG(18:2(9Z,12Z)/16:3(7Z,10Z,13Z)/16:3(7Z,10Z,13Z)) [plastoglobuli]
   Genes: ATTul_0_3G35710

241. phytyl ester synthase, EC 2.3.1.-
   [FA0705] CoA 16:3(7Z,10Z,13Z) [(7Z,10Z,13Z)-Hexadecatrienoyl-CoA] [chloroplastMembrane] + [GL0201] DG(18:3(9Z,12Z,15Z)/16:2(7Z,10Z)), prokaryotic [chloroplastMembrane] → Coenzyme A [chloroplast] + [GL0301] TG(16:2(7Z,10Z)_16:3(7Z,10Z,13Z)_18:3(9Z,12Z,15Z)) [plastoglobuli]
   Genes: ATTul_0_1G50010

242. phytyl ester synthase, EC 2.3.1.-
   [FA0705] CoA 16:3(7Z,10Z,13Z) [(7Z,10Z,13Z)-Hexadecatrienoyl-CoA] [chloroplastMembrane] + [GL0201] DG(18:3(9Z,12Z,15Z)/16:2(7Z,10Z)), prokaryotic [chloroplastMembrane] → Coenzyme A [chloroplast] + [GL0301] TG(16:2(7Z,10Z)_16:3(7Z,10Z,13Z)_18:3(9Z,12Z,15Z)) [plastoglobuli]
   Genes: ATTul_0_3G35710

243. phytyl ester synthase, EC 2.3.1.-
   [FA0705] CoA 16:3(7Z,10Z,13Z) [(7Z,10Z,13Z)-Hexadecatrienoyl-CoA] [chloroplastMembrane] + [GL0201] DG(18:3(9Z,12Z,15Z)/16:3(7Z,10Z,13Z)), prokaryotic [chloroplastMembrane] → Coenzyme A [chloroplast] + [GL0301] TG(18:3(9Z,12Z,15Z)/16:3(7Z,10Z,13Z)/16:3(7Z,10Z,13Z)) [plastoglobuli]
   Genes: ATTul_0_1G50010

244. phytyl ester synthase, EC 2.3.1.-
   [FA0705] CoA 16:3(7Z,10Z,13Z) [(7Z,10Z,13Z)-Hexadecatrienoyl-CoA] [chloroplastMembrane] + [GL0201] DG(18:3(9Z,12Z,15Z)/16:3(7Z,10Z,13Z)), prokaryotic [chloroplastMembrane] → Coenzyme A [chloroplast] + [GL0301] TG(18:3(9Z,12Z,15Z)/16:3(7Z,10Z,13Z)/16:3(7Z,10Z,13Z)) [plastoglobuli]
   Genes: ATTul_0_3G35710

245. phytyl ester synthase, EC 2.3.1.-
   [FA0705] CoA 16:3(7Z,10Z,13Z) [(7Z,10Z,13Z)-Hexadecatrienoyl-CoA] [chloroplastMembrane] + [GL0201] DG(18:1(9Z)_18:2(9Z,12Z)) [chloroplastMembrane] → Coenzyme A [chloroplast] + [GL0301] TG(16:3(7Z,10Z,13Z)_18:1(9Z)_18:2(9Z,12Z)) [plastoglobuli]
   Genes: ATTul_0_1G50010

246. phytyl ester synthase, EC 2.3.1.-
   [FA0705] CoA 16:3(7Z,10Z,13Z) [(7Z,10Z,13Z)-Hexadecatrienoyl-CoA] [chloroplastMembrane] + [GL0201] DG(18:1(9Z)_18:2(9Z,12Z)) [chloroplastMembrane] → Coenzyme A [chloroplast] + [GL0301] TG(16:3(7Z,10Z,13Z)_18:1(9Z)_18:2(9Z,12Z)) [plastoglobuli]
   Genes: ATTul_0_3G35710

247. phytyl ester synthase, EC 2.3.1.-
   [FA0705] CoA 16:3(7Z,10Z,13Z) [(7Z,10Z,13Z)-Hexadecatrienoyl-CoA] [chloroplastMembrane] + [GL0201] DG(18:2(9Z,12Z)/18:2(9Z,12Z)) [chloroplastMembrane] → Coenzyme A [chloroplast] + [GL0301] TG(16:3(7Z,10Z,13Z)_18:2(9Z,12Z)_18:2(9Z,12Z)) [plastoglobuli]
   Genes: ATTul_0_1G50010

248. phytyl ester synthase, EC 2.3.1.-
   [FA0705] CoA 16:3(7Z,10Z,13Z) [(7Z,10Z,13Z)-Hexadecatrienoyl-CoA] [chloroplastMembrane] + [GL0201] DG(18:2(9Z,12Z)/18:2(9Z,12Z)) [chloroplastMembrane] → Coenzyme A [chloroplast] + [GL0301] TG(16:3(7Z,10Z,13Z)_18:2(9Z,12Z)_18:2(9Z,12Z)) [plastoglobuli]
   Genes: ATTul_0_3G35710

249. phytyl ester synthase, EC 2.3.1.-
   [FA0705] CoA 16:3(7Z,10Z,13Z) [(7Z,10Z,13Z)-Hexadecatrienoyl-CoA] [chloroplastMembrane] + [GL0201] DG(18:2(9Z,12Z)_18:3(9Z,12Z,15Z)) [chloroplastMembrane] → Coenzyme A [chloroplast] + [GL0301] TG(16:3(7Z,10Z,13Z)_18:2(9Z,12Z)_18:3(9Z,12Z,15Z)) [plastoglobuli]
   Genes: ATTul_0_1G50010

250. phytyl ester synthase, EC 2.3.1.-
   [FA0705] CoA 16:3(7Z,10Z,13Z) [(7Z,10Z,13Z)-Hexadecatrienoyl-CoA] [chloroplastMembrane] + [GL0201] DG(18:2(9Z,12Z)_18:3(9Z,12Z,15Z)) [chloroplastMembrane] → Coenzyme A [chloroplast] + [GL0301] TG(16:3(7Z,10Z,13Z)_18:2(9Z,12Z)_18:3(9Z,12Z,15Z)) [plastoglobuli]
   Genes: ATTul_0_3G35710

251. phytyl ester synthase, EC 2.3.1.-
   [FA0705] CoA 16:3(7Z,10Z,13Z) [(7Z,10Z,13Z)-Hexadecatrienoyl-CoA] [chloroplastMembrane] + [GL0201] DG(18:3(9Z,12Z,15Z)/18:3(9Z,12Z,15Z)) [chloroplastMembrane] → Coenzyme A [chloroplast] + [GL0301] TG(16:3(7Z,10Z,13Z)_18:3(9Z,12Z,15Z)_18:3(9Z,12Z,15Z)) [plastoglobuli]
   Genes: ATTul_0_1G50010

252. phytyl ester synthase, EC 2.3.1.-
   [FA0705] CoA 16:3(7Z,10Z,13Z) [(7Z,10Z,13Z)-Hexadecatrienoyl-CoA] [chloroplastMembrane] + [GL0201] DG(18:3(9Z,12Z,15Z)/18:3(9Z,12Z,15Z)) [chloroplastMembrane] → Coenzyme A [chloroplast] + [GL0301] TG(16:3(7Z,10Z,13Z)_18:3(9Z,12Z,15Z)_18:3(9Z,12Z,15Z)) [plastoglobuli]
   Genes: ATTul_0_3G35710

253. phytyl ester synthase, EC 2.3.1.-
   [FA0706] 18:0-acp [Stearoyl-(acyl-carrier-protein)] [chloroplast] + [GL0201] DG(16:0/16:0) [chloroplastMembrane] → holo-[acyl-carrier-protein] [chloroplast] + [GL0301] TG(16:0/16:0/18:0) [plastoglobuli]
   Genes: ATTul_0_1G50010

254. phytyl ester synthase, EC 2.3.1.-
   [FA0706] 18:0-acp [Stearoyl-(acyl-carrier-protein)] [chloroplast] + [GL0201] DG(16:0/16:0) [chloroplastMembrane] → holo-[acyl-carrier-protein] [chloroplast] + [GL0301] TG(16:0/16:0/18:0) [plastoglobuli]
   Genes: ATTul_0_3G35710

255. phytyl ester synthase, EC 2.3.1.-
   [FA0706] 18:0-acp [Stearoyl-(acyl-carrier-protein)] [chloroplast] + [GL0201] DG(16:1(7Z)_16:0) [chloroplastMembrane] → holo-[acyl-carrier-protein] [chloroplast] + [GL0301] TG(16:1(7Z)/16:0/18:0) [plastoglobuli]
   Genes: ATTul_0_1G50010

256. phytyl ester synthase, EC 2.3.1.-
   [FA0706] 18:0-acp [Stearoyl-(acyl-carrier-protein)] [chloroplast] + [GL0201] DG(16:1(7Z)_16:0) [chloroplastMembrane] → holo-[acyl-carrier-protein] [chloroplast] + [GL0301] TG(16:1(7Z)/16:0/18:0) [plastoglobuli]
   Genes: ATTul_0_3G35710

257. phytyl ester synthase, EC 2.3.1.-
   [FA0706] 18:0-acp [Stearoyl-(acyl-carrier-protein)] [chloroplast] + [GL0201] DG(16:1(7Z)/16:1(7Z)) [chloroplastMembrane] → holo-[acyl-carrier-protein] [chloroplast] + [GL0301] TG(16:1(7Z)/16:1(7Z)/18:0) [plastoglobuli]
   Genes: ATTul_0_1G50010

258. phytyl ester synthase, EC 2.3.1.-
   [FA0706] 18:0-acp [Stearoyl-(acyl-carrier-protein)] [chloroplast] + [GL0201] DG(16:1(7Z)/16:1(7Z)) [chloroplastMembrane] → holo-[acyl-carrier-protein] [chloroplast] + [GL0301] TG(16:1(7Z)/16:1(7Z)/18:0) [plastoglobuli]
   Genes: ATTul_0_3G35710

259. phytyl ester synthase, EC 2.3.1.-
   [FA0706] 16:0-acp [Hexadecanoyl-[acyl-carrier-protein]] [chloroplast] + [GL0201] DG(18:1(9Z)/16:0), prokaryotic [chloroplastMembrane] → holo-[acyl-carrier-protein] [chloroplast] + [GL0301] TG(16:0_16:0_18:1(9Z)) [plastoglobuli]
   Genes: ATTul_0_1G50010

260. phytyl ester synthase, EC 2.3.1.-
   [FA0706] 16:0-acp [Hexadecanoyl-[acyl-carrier-protein]] [chloroplast] + [GL0201] DG(18:1(9Z)/16:0), prokaryotic [chloroplastMembrane] → holo-[acyl-carrier-protein] [chloroplast] + [GL0301] TG(16:0_16:0_18:1(9Z)) [plastoglobuli]
   Genes: ATTul_0_3G35710

261. phytyl ester synthase, EC 2.3.1.-
   [FA0706] 18:0-acp [Stearoyl-(acyl-carrier-protein)] [chloroplast] + [GL0201] DG(16:1(7Z)_16:2(7Z,10Z)) [chloroplastMembrane] → holo-[acyl-carrier-protein] [chloroplast] + [GL0301] TG(16:1(7Z)/16:2(7Z,10Z)/18:0) [plastoglobuli]
   Genes: ATTul_0_1G50010

262. phytyl ester synthase, EC 2.3.1.-
   [FA0706] 18:0-acp [Stearoyl-(acyl-carrier-protein)] [chloroplast] + [GL0201] DG(16:1(7Z)_16:2(7Z,10Z)) [chloroplastMembrane] → holo-[acyl-carrier-protein] [chloroplast] + [GL0301] TG(16:1(7Z)/16:2(7Z,10Z)/18:0) [plastoglobuli]
   Genes: ATTul_0_3G35710

263. phytyl ester synthase, EC 2.3.1.-
   [FA0706] 18:0-acp [Stearoyl-(acyl-carrier-protein)] [chloroplast] + [GL0201] DG(16:2(7Z,10Z)/16:2(7Z,10Z)) [chloroplastMembrane] → holo-[acyl-carrier-protein] [chloroplast] + [GL0301] TG(16:2(7Z,10Z)/16:2(7Z,10Z)/18:0) [plastoglobuli]
   Genes: ATTul_0_1G50010

264. phytyl ester synthase, EC 2.3.1.-
   [FA0706] 18:0-acp [Stearoyl-(acyl-carrier-protein)] [chloroplast] + [GL0201] DG(16:2(7Z,10Z)/16:2(7Z,10Z)) [chloroplastMembrane] → holo-[acyl-carrier-protein] [chloroplast] + [GL0301] TG(16:2(7Z,10Z)/16:2(7Z,10Z)/18:0) [plastoglobuli]
   Genes: ATTul_0_3G35710

265. phytyl ester synthase, EC 2.3.1.-
   [FA0706] 18:0-acp [Stearoyl-(acyl-carrier-protein)] [chloroplast] + [GL0201] DG(16:2(7Z,10Z)/16:3(7Z,10Z,13Z)) [chloroplastMembrane] → holo-[acyl-carrier-protein] [chloroplast] + [GL0301] TG(16:2(7Z,10Z)/16:3(7Z,10Z,13Z)/18:0) [plastoglobuli]
   Genes: ATTul_0_1G50010

266. phytyl ester synthase, EC 2.3.1.-
   [FA0706] 18:0-acp [Stearoyl-(acyl-carrier-protein)] [chloroplast] + [GL0201] DG(16:2(7Z,10Z)/16:3(7Z,10Z,13Z)) [chloroplastMembrane] → holo-[acyl-carrier-protein] [chloroplast] + [GL0301] TG(16:2(7Z,10Z)/16:3(7Z,10Z,13Z)/18:0) [plastoglobuli]
   Genes: ATTul_0_3G35710

267. phytyl ester synthase, EC 2.3.1.-
   [FA0706] 18:0-acp [Stearoyl-(acyl-carrier-protein)] [chloroplast] + [GL0201] DG(18:1(9Z)/16:0), prokaryotic [chloroplastMembrane] → holo-[acyl-carrier-protein] [chloroplast] + [GL0301] TG(18:1(9Z)/16:0/18:0) [plastoglobuli]
   Genes: ATTul_0_1G50010

268. phytyl ester synthase, EC 2.3.1.-
   [FA0706] 18:0-acp [Stearoyl-(acyl-carrier-protein)] [chloroplast] + [GL0201] DG(18:1(9Z)/16:0), prokaryotic [chloroplastMembrane] → holo-[acyl-carrier-protein] [chloroplast] + [GL0301] TG(18:1(9Z)/16:0/18:0) [plastoglobuli]
   Genes: ATTul_0_3G35710

269. phytyl ester synthase, EC 2.3.1.-
   [FA0706] 18:0-acp [Stearoyl-(acyl-carrier-protein)] [chloroplast] + [GL0201] DG(18:1(9Z)/16:1(7Z)), prokaryotic [chloroplastMembrane] → holo-[acyl-carrier-protein] [chloroplast] + [GL0301] TG(18:1(9Z)/16:1(7Z)/18:0) [plastoglobuli]
   Genes: ATTul_0_1G50010

270. phytyl ester synthase, EC 2.3.1.-
   [FA0706] 18:0-acp [Stearoyl-(acyl-carrier-protein)] [chloroplast] + [GL0201] DG(18:1(9Z)/16:1(7Z)), prokaryotic [chloroplastMembrane] → holo-[acyl-carrier-protein] [chloroplast] + [GL0301] TG(18:1(9Z)/16:1(7Z)/18:0) [plastoglobuli]
   Genes: ATTul_0_3G35710

271. phytyl ester synthase, EC 2.3.1.-
   [FA0706] 18:0-acp [Stearoyl-(acyl-carrier-protein)] [chloroplast] + [GL0201] DG(16:0/18:3(9Z,12Z,15Z)), eukaryotic [chloroplastMembrane] → holo-[acyl-carrier-protein] [chloroplast] + [GL0301] TG(16:0/18:3(9Z,12Z,15Z)/18:0) [plastoglobuli]
   Genes: ATTul_0_1G50010

272. phytyl ester synthase, EC 2.3.1.-
   [FA0706] 18:0-acp [Stearoyl-(acyl-carrier-protein)] [chloroplast] + [GL0201] DG(16:0/18:3(9Z,12Z,15Z)), eukaryotic [chloroplastMembrane] → holo-[acyl-carrier-protein] [chloroplast] + [GL0301] TG(16:0/18:3(9Z,12Z,15Z)/18:0) [plastoglobuli]
   Genes: ATTul_0_3G35710

273. phytyl ester synthase, EC 2.3.1.-
   [FA0706] 18:0-acp [Stearoyl-(acyl-carrier-protein)] [chloroplast] + [GL0201] DG(18:1(9Z)/16:2(7Z,10Z)), prokaryotic [chloroplastMembrane] → holo-[acyl-carrier-protein] [chloroplast] + [GL0301] TG(18:1(9Z)/16:2(7Z,10Z)/18:0) [plastoglobuli]
   Genes: ATTul_0_1G50010

274. phytyl ester synthase, EC 2.3.1.-
   [FA0706] 18:0-acp [Stearoyl-(acyl-carrier-protein)] [chloroplast] + [GL0201] DG(18:1(9Z)/16:2(7Z,10Z)), prokaryotic [chloroplastMembrane] → holo-[acyl-carrier-protein] [chloroplast] + [GL0301] TG(18:1(9Z)/16:2(7Z,10Z)/18:0) [plastoglobuli]
   Genes: ATTul_0_3G35710

275. phytyl ester synthase, EC 2.3.1.-
   [FA0706] 18:0-acp [Stearoyl-(acyl-carrier-protein)] [chloroplast] + [GL0201] DG(18:2(9Z,12Z)/16:1(7Z)), prokaryotic [chloroplastMembrane] → holo-[acyl-carrier-protein] [chloroplast] + [GL0301] TG(18:2(9Z,12Z)/16:1(7Z)/18:0) [plastoglobuli]
   Genes: ATTul_0_1G50010

276. phytyl ester synthase, EC 2.3.1.-
   [FA0706] 18:0-acp [Stearoyl-(acyl-carrier-protein)] [chloroplast] + [GL0201] DG(18:2(9Z,12Z)/16:1(7Z)), prokaryotic [chloroplastMembrane] → holo-[acyl-carrier-protein] [chloroplast] + [GL0301] TG(18:2(9Z,12Z)/16:1(7Z)/18:0) [plastoglobuli]
   Genes: ATTul_0_3G35710

277. phytyl ester synthase, EC 2.3.1.-
   [FA0706] 18:0-acp [Stearoyl-(acyl-carrier-protein)] [chloroplast] + [GL0201] DG(18:2(9Z,12Z)/16:2(7Z,10Z)), prokaryotic [chloroplastMembrane] → holo-[acyl-carrier-protein] [chloroplast] + [GL0301] TG(18:2(9Z,12Z)/16:2(7Z,10Z)/18:0) [plastoglobuli]
   Genes: ATTul_0_1G50010

278. phytyl ester synthase, EC 2.3.1.-
   [FA0706] 18:0-acp [Stearoyl-(acyl-carrier-protein)] [chloroplast] + [GL0201] DG(18:2(9Z,12Z)/16:2(7Z,10Z)), prokaryotic [chloroplastMembrane] → holo-[acyl-carrier-protein] [chloroplast] + [GL0301] TG(18:2(9Z,12Z)/16:2(7Z,10Z)/18:0) [plastoglobuli]
   Genes: ATTul_0_3G35710

279. phytyl ester synthase, EC 2.3.1.-
   [FA0706] 18:0-acp [Stearoyl-(acyl-carrier-protein)] [chloroplast] + [GL0201] DG(18:2(9Z,12Z)/16:3(7Z,10Z,13Z)), prokaryotic [chloroplastMembrane] → holo-[acyl-carrier-protein] [chloroplast] + [GL0301] TG(18:2(9Z,12Z)/16:3(7Z,10Z,13Z)/18:0) [plastoglobuli]
   Genes: ATTul_0_1G50010

280. phytyl ester synthase, EC 2.3.1.-
   [FA0706] 18:0-acp [Stearoyl-(acyl-carrier-protein)] [chloroplast] + [GL0201] DG(18:2(9Z,12Z)/16:3(7Z,10Z,13Z)), prokaryotic [chloroplastMembrane] → holo-[acyl-carrier-protein] [chloroplast] + [GL0301] TG(18:2(9Z,12Z)/16:3(7Z,10Z,13Z)/18:0) [plastoglobuli]
   Genes: ATTul_0_3G35710

281. phytyl ester synthase, EC 2.3.1.-
   [FA0706] 16:0-acp [Hexadecanoyl-[acyl-carrier-protein]] [chloroplast] + [GL0201] DG(18:1(9Z)/16:1(7Z)), prokaryotic [chloroplastMembrane] → holo-[acyl-carrier-protein] [chloroplast] + [GL0301] TG(16:0_16:1(7Z)_18:1(9Z)) [plastoglobuli]
   Genes: ATTul_0_1G50010

282. phytyl ester synthase, EC 2.3.1.-
   [FA0706] 16:0-acp [Hexadecanoyl-[acyl-carrier-protein]] [chloroplast] + [GL0201] DG(18:1(9Z)/16:1(7Z)), prokaryotic [chloroplastMembrane] → holo-[acyl-carrier-protein] [chloroplast] + [GL0301] TG(16:0_16:1(7Z)_18:1(9Z)) [plastoglobuli]
   Genes: ATTul_0_3G35710

283. phytyl ester synthase, EC 2.3.1.-
   [FA0706] 18:0-acp [Stearoyl-(acyl-carrier-protein)] [chloroplast] + [GL0201] DG(18:3(9Z,12Z,15Z)/16:2(7Z,10Z)), prokaryotic [chloroplastMembrane] → holo-[acyl-carrier-protein] [chloroplast] + [GL0301] TG(18:3(9Z,12Z,15Z)/16:2(7Z,10Z)/18:0) [plastoglobuli]
   Genes: ATTul_0_1G50010

284. phytyl ester synthase, EC 2.3.1.-
   [FA0706] 18:0-acp [Stearoyl-(acyl-carrier-protein)] [chloroplast] + [GL0201] DG(18:3(9Z,12Z,15Z)/16:2(7Z,10Z)), prokaryotic [chloroplastMembrane] → holo-[acyl-carrier-protein] [chloroplast] + [GL0301] TG(18:3(9Z,12Z,15Z)/16:2(7Z,10Z)/18:0) [plastoglobuli]
   Genes: ATTul_0_3G35710

285. phytyl ester synthase, EC 2.3.1.-
   [FA0706] 18:0-acp [Stearoyl-(acyl-carrier-protein)] [chloroplast] + [GL0201] DG(18:3(9Z,12Z,15Z)/16:3(7Z,10Z,13Z)), prokaryotic [chloroplastMembrane] → holo-[acyl-carrier-protein] [chloroplast] + [GL0301] TG(18:3(9Z,12Z,15Z)/16:3(7Z,10Z,13Z)/18:0) [plastoglobuli]
   Genes: ATTul_0_1G50010

286. phytyl ester synthase, EC 2.3.1.-
   [FA0706] 18:0-acp [Stearoyl-(acyl-carrier-protein)] [chloroplast] + [GL0201] DG(18:3(9Z,12Z,15Z)/16:3(7Z,10Z,13Z)), prokaryotic [chloroplastMembrane] → holo-[acyl-carrier-protein] [chloroplast] + [GL0301] TG(18:3(9Z,12Z,15Z)/16:3(7Z,10Z,13Z)/18:0) [plastoglobuli]
   Genes: ATTul_0_3G35710

287. phytyl ester synthase, EC 2.3.1.-
   [FA0706] 18:0-acp [Stearoyl-(acyl-carrier-protein)] [chloroplast] + [GL0201] DG(18:1(9Z)_18:2(9Z,12Z)) [chloroplastMembrane] → holo-[acyl-carrier-protein] [chloroplast] + [GL0301] TG(18:1(9Z)/18:2(9Z,12Z)/18:0) [plastoglobuli]
   Genes: ATTul_0_1G50010

288. phytyl ester synthase, EC 2.3.1.-
   [FA0706] 18:0-acp [Stearoyl-(acyl-carrier-protein)] [chloroplast] + [GL0201] DG(18:1(9Z)_18:2(9Z,12Z)) [chloroplastMembrane] → holo-[acyl-carrier-protein] [chloroplast] + [GL0301] TG(18:1(9Z)/18:2(9Z,12Z)/18:0) [plastoglobuli]
   Genes: ATTul_0_3G35710

289. phytyl ester synthase, EC 2.3.1.-
   [FA0706] 18:0-acp [Stearoyl-(acyl-carrier-protein)] [chloroplast] + [GL0201] DG(18:2(9Z,12Z)/18:2(9Z,12Z)) [chloroplastMembrane] → holo-[acyl-carrier-protein] [chloroplast] + [GL0301] TG(18:2(9Z,12Z)/18:2(9Z,12Z)/18:0) [plastoglobuli]
   Genes: ATTul_0_1G50010

290. phytyl ester synthase, EC 2.3.1.-
   [FA0706] 18:0-acp [Stearoyl-(acyl-carrier-protein)] [chloroplast] + [GL0201] DG(18:2(9Z,12Z)/18:2(9Z,12Z)) [chloroplastMembrane] → holo-[acyl-carrier-protein] [chloroplast] + [GL0301] TG(18:2(9Z,12Z)/18:2(9Z,12Z)/18:0) [plastoglobuli]
   Genes: ATTul_0_3G35710

291. phytyl ester synthase, EC 2.3.1.-
   [FA0706] 18:0-acp [Stearoyl-(acyl-carrier-protein)] [chloroplast] + [GL0201] DG(18:2(9Z,12Z)_18:3(9Z,12Z,15Z)) [chloroplastMembrane] → holo-[acyl-carrier-protein] [chloroplast] + [GL0301] TG(18:2(9Z,12Z)/18:3(9Z,12Z,15Z)/18:0) [plastoglobuli]
   Genes: ATTul_0_1G50010

292. phytyl ester synthase, EC 2.3.1.-
   [FA0706] 18:0-acp [Stearoyl-(acyl-carrier-protein)] [chloroplast] + [GL0201] DG(18:2(9Z,12Z)_18:3(9Z,12Z,15Z)) [chloroplastMembrane] → holo-[acyl-carrier-protein] [chloroplast] + [GL0301] TG(18:2(9Z,12Z)/18:3(9Z,12Z,15Z)/18:0) [plastoglobuli]
   Genes: ATTul_0_3G35710

293. phytyl ester synthase, EC 2.3.1.-
   [FA0706] 18:0-acp [Stearoyl-(acyl-carrier-protein)] [chloroplast] + [GL0201] DG(18:3(9Z,12Z,15Z)/18:3(9Z,12Z,15Z)) [chloroplastMembrane] → holo-[acyl-carrier-protein] [chloroplast] + [GL0301] TG(18:3(9Z,12Z,15Z)/18:3(9Z,12Z,15Z)/18:0) [plastoglobuli]
   Genes: ATTul_0_1G50010

294. phytyl ester synthase, EC 2.3.1.-
   [FA0706] 18:0-acp [Stearoyl-(acyl-carrier-protein)] [chloroplast] + [GL0201] DG(18:3(9Z,12Z,15Z)/18:3(9Z,12Z,15Z)) [chloroplastMembrane] → holo-[acyl-carrier-protein] [chloroplast] + [GL0301] TG(18:3(9Z,12Z,15Z)/18:3(9Z,12Z,15Z)/18:0) [plastoglobuli]
   Genes: ATTul_0_3G35710

295. phytyl ester synthase, EC 2.3.1.-
   [FA0706] 18:1(9Z)-acp [Oleoyl-(acyl-carrier-protein)] [chloroplast] + [GL0201] DG(16:0/16:0) [chloroplastMembrane] → holo-[acyl-carrier-protein] [chloroplast] + [GL0301] TG(16:0_16:0_18:1(9Z)) [plastoglobuli]
   Genes: ATTul_0_1G50010

296. phytyl ester synthase, EC 2.3.1.-
   [FA0706] 18:1(9Z)-acp [Oleoyl-(acyl-carrier-protein)] [chloroplast] + [GL0201] DG(16:0/16:0) [chloroplastMembrane] → holo-[acyl-carrier-protein] [chloroplast] + [GL0301] TG(16:0_16:0_18:1(9Z)) [plastoglobuli]
   Genes: ATTul_0_3G35710

297. phytyl ester synthase, EC 2.3.1.-
   [FA0706] 18:1(9Z)-acp [Oleoyl-(acyl-carrier-protein)] [chloroplast] + [GL0201] DG(16:1(7Z)_16:0) [chloroplastMembrane] → holo-[acyl-carrier-protein] [chloroplast] + [GL0301] TG(16:0_16:1(7Z)_18:1(9Z)) [plastoglobuli]
   Genes: ATTul_0_1G50010

298. phytyl ester synthase, EC 2.3.1.-
   [FA0706] 18:1(9Z)-acp [Oleoyl-(acyl-carrier-protein)] [chloroplast] + [GL0201] DG(16:1(7Z)_16:0) [chloroplastMembrane] → holo-[acyl-carrier-protein] [chloroplast] + [GL0301] TG(16:0_16:1(7Z)_18:1(9Z)) [plastoglobuli]
   Genes: ATTul_0_3G35710

299. phytyl ester synthase, EC 2.3.1.-
   [FA0706] 18:1(9Z)-acp [Oleoyl-(acyl-carrier-protein)] [chloroplast] + [GL0201] DG(16:1(7Z)/16:1(7Z)) [chloroplastMembrane] → holo-[acyl-carrier-protein] [chloroplast] + [GL0301] TG(16:1(7Z)_16:1(7Z)_18:1(9Z)) [plastoglobuli]
   Genes: ATTul_0_1G50010

300. phytyl ester synthase, EC 2.3.1.-
   [FA0706] 18:1(9Z)-acp [Oleoyl-(acyl-carrier-protein)] [chloroplast] + [GL0201] DG(16:1(7Z)/16:1(7Z)) [chloroplastMembrane] → holo-[acyl-carrier-protein] [chloroplast] + [GL0301] TG(16:1(7Z)_16:1(7Z)_18:1(9Z)) [plastoglobuli]
   Genes: ATTul_0_3G35710

301. phytyl ester synthase, EC 2.3.1.-
   [FA0706] 18:1(9Z)-acp [Oleoyl-(acyl-carrier-protein)] [chloroplast] + [GL0201] DG(16:1(7Z)_16:2(7Z,10Z)) [chloroplastMembrane] → holo-[acyl-carrier-protein] [chloroplast] + [GL0301] TG(16:1(7Z)_16:2(7Z,10Z)_18:1(9Z)) [plastoglobuli]
   Genes: ATTul_0_1G50010

302. phytyl ester synthase, EC 2.3.1.-
   [FA0706] 18:1(9Z)-acp [Oleoyl-(acyl-carrier-protein)] [chloroplast] + [GL0201] DG(16:1(7Z)_16:2(7Z,10Z)) [chloroplastMembrane] → holo-[acyl-carrier-protein] [chloroplast] + [GL0301] TG(16:1(7Z)_16:2(7Z,10Z)_18:1(9Z)) [plastoglobuli]
   Genes: ATTul_0_3G35710

303. phytyl ester synthase, EC 2.3.1.-
   [FA0706] 16:0-acp [Hexadecanoyl-[acyl-carrier-protein]] [chloroplast] + [GL0201] DG(16:0/18:3(9Z,12Z,15Z)), eukaryotic [chloroplastMembrane] → holo-[acyl-carrier-protein] [chloroplast] + [GL0301] TG(16:0_16:0_18:3(9Z,12Z,15Z)) [plastoglobuli]
   Genes: ATTul_0_1G50010

304. phytyl ester synthase, EC 2.3.1.-
   [FA0706] 16:0-acp [Hexadecanoyl-[acyl-carrier-protein]] [chloroplast] + [GL0201] DG(16:0/18:3(9Z,12Z,15Z)), eukaryotic [chloroplastMembrane] → holo-[acyl-carrier-protein] [chloroplast] + [GL0301] TG(16:0_16:0_18:3(9Z,12Z,15Z)) [plastoglobuli]
   Genes: ATTul_0_3G35710